A KEGG organism pathway
Organism: Colwellia sp. PAMC 20917 (Prokaryotes > Bacteria > other Gammaproteobacteria > Colwellia) (part 1 of 2)
The steps and any description are KEGG's general ones. This genome's genes are matched to them by orthology.

[Reaction sequence 1]
1. L-Glutamate => L-Glutamyl-tRNA(Glu). tRNA(Glu) + L-Glutamate + ATP <=> L-Glutamyl-tRNA(Glu) + Diphosphate + AMP (R05578, EC 6.1.1.17). Catalysed by glutamyl-tRNA synthetase: A3Q34_02720.
2. L-Glutamyl-tRNA(Glu) => (S)-4-Amino-5-oxopentanoate. L-Glutamyl-tRNA(Glu) + NADPH + H+ <=> (S)-4-Amino-5-oxopentanoate + tRNA(Glu) + NADP+ (R04109, EC 1.2.1.70). Catalysed by glutamyl-tRNA reductase: hemA (A3Q34_15455).
3. (S)-4-Amino-5-oxopentanoate => 5-Aminolevulinate. 5-Aminolevulinate <=> (S)-4-Amino-5-oxopentanoate (R02272, EC 5.4.3.8). Catalysed by glutamate-1-semialdehyde 2,1-aminomutase: A3Q34_00590, A3Q34_11730.
4. 5-Aminolevulinate => Porphobilinogen. 2 5-Aminolevulinate <=> Porphobilinogen + 2 H2O (R00036, EC 4.2.1.24). Catalysed by porphobilinogen synthase: A3Q34_10650.
5. Porphobilinogen => Hydroxymethylbilane. 4 Porphobilinogen + H2O <=> Hydroxymethylbilane + 4 Ammonia (R00084, EC 2.5.1.61). Catalysed by hydroxymethylbilane synthase: A3Q34_10720.
6. Hydroxymethylbilane => Uroporphyrinogen III. Hydroxymethylbilane <=> Uroporphyrinogen III + H2O (R03165, EC 4.2.1.75). Catalysed by uroporphyrinogen-III synthase: A3Q34_10715.
7. Uroporphyrinogen III => Coproporphyrinogen III. Uroporphyrinogen III <=> Coproporphyrinogen III + 4 CO2 (R03197, EC 4.1.1.37). Catalysed by uroporphyrinogen decarboxylase: hemE (A3Q34_12870).
8. Coproporphyrinogen III => Protoporphyrinogen IX. Coproporphyrinogen III + Oxygen <=> Protoporphyrinogen IX + 2 CO2 + 2 H2O (R03220, EC 1.3.3.3). Catalysed by coproporphyrinogen III oxidase: A3Q34_10265. Alternatively: Coproporphyrinogen III + 2 S-Adenosyl-L-methionine <=> Protoporphyrinogen IX + 2 CO2 + 2 L-Methionine + 2 5'-Deoxyadenosine (R06895, EC 1.3.98.3). Catalysed by oxygen-independent coproporphyrinogen III oxidase: A3Q34_09720.
9. Protoporphyrinogen IX => Protoporphyrin. Protoporphyrinogen IX + 3 Acceptor <=> Protoporphyrin + 3 Reduced acceptor (R12605, EC 1.3.99.-). Catalysed by protoporphyrinogen IX oxidase: A3Q34_11740.
10. Protoporphyrin => Heme. Protoporphyrin + Fe2+ <=> Heme + 2 H+ (R00310, EC 4.98.1.1). Catalysed by protoporphyrin/coproporphyrin ferrochelatase: hemH (A3Q34_13555).

[Reaction sequence 2]
1. Cob(II)yrinate a,c diamide => Adenosyl cobyrinate a,c diamide. 2 ATP + 2 Cob(II)yrinate a,c diamide + [Reduced NADPH---hemoprotein reductase] <=> 2 Triphosphate + 2 Adenosyl cobyrinate a,c diamide + [Oxidized NADPH---hemoprotein reductase] (R12184, EC 2.5.1.17). Catalysed by cob(I)alamin adenosyltransferase: A3Q34_14775, A3Q34_15060.
2. Adenosyl cobyrinate a,c diamide => Adenosyl cobyrinate hexaamide. Adenosyl cobyrinate a,c diamide + 4 L-Glutamine + 4 ATP + 4 H2O <=> Adenosyl cobyrinate hexaamide + 4 L-Glutamate + 4 Orthophosphate + 4 ADP (R05225, EC 6.3.5.10). Catalysed by adenosylcobyric acid synthase: A3Q34_13960.
3. Adenosyl cobyrinate hexaamide => Adenosyl cobinamide. ATP + Adenosyl cobyrinate hexaamide + (R)-1-Aminopropan-2-ol <=> ADP + Orthophosphate + Adenosyl cobinamide (R07302, EC 6.3.1.10). Catalysed by cobalamin biosynthesis protein CobC: A3Q34_05485; adenosylcobinamide-phosphate synthase: A3Q34_12245.
4. Adenosyl cobinamide => Adenosyl cobinamide phosphate. Adenosyl cobinamide + ATP <=> Adenosyl cobinamide phosphate + ADP (R05221, EC 2.7.1.156). Catalysed by adenosylcobinamide kinase / adenosylcobinamide-phosphate guanylyltransferase: A3Q34_13955. Alternatively: Adenosyl cobinamide + GTP <=> Adenosyl cobinamide phosphate + GDP (R06558, EC 2.7.1.156). Catalysed by adenosylcobinamide kinase / adenosylcobinamide-phosphate guanylyltransferase: A3Q34_13955.
  Alternative to steps 3-4: Adenosyl cobyrinate hexaamide => Adenosyl cobinamide phosphate. Adenosyl cobyrinate hexaamide + D-1-Aminopropan-2-ol O-phosphate + ATP <=> Adenosyl cobinamide phosphate + ADP + Orthophosphate (R06529, EC 6.3.1.10). Catalysed by cobalamin biosynthesis protein CobC: A3Q34_05485; adenosylcobinamide-phosphate synthase: A3Q34_12245.
5. Adenosyl cobinamide phosphate => Adenosine-GDP-cobinamide. Adenosyl cobinamide phosphate + GTP <=> Adenosine-GDP-cobinamide + Diphosphate (R05222, EC 2.7.7.62). Catalysed by adenosylcobinamide kinase / adenosylcobinamide-phosphate guanylyltransferase: A3Q34_13955.
6. New starting compound: Dimethylbenzimidazole => N1-(5-Phospho-alpha-D-ribosyl)-5,6-dimethylbenzimidazole. Nicotinate D-ribonucleotide + Dimethylbenzimidazole <=> Nicotinate + N1-(5-Phospho-alpha-D-ribosyl)-5,6-dimethylbenzimidazole + H+ (R04148, EC 2.4.2.21). Catalysed by nicotinate-nucleotide--dimethylbenzimidazole phosphoribosyltransferase: A3Q34_13945.
7. N1-(5-Phospho-alpha-D-ribosyl)-5,6-dimethylbenzimidazole => alpha-Ribazole. N1-(5-Phospho-alpha-D-ribosyl)-5,6-dimethylbenzimidazole + H2O <=> alpha-Ribazole + Orthophosphate (R04594, EC 3.1.3.73). Catalysed by alpha-ribazole phosphatase: A3Q34_13930.
8. Adenosine-GDP-cobinamide + alpha-Ribazole => Cobamide coenzyme. Cobamide coenzyme + GMP <=> Adenosine-GDP-cobinamide + alpha-Ribazole (R05223, EC 2.7.8.26). Catalysed by adenosylcobinamide-GDP ribazoletransferase: A3Q34_13950.

[Reaction sequence 3]
1. GTP => 2,5-Diamino-6-(5-phospho-D-ribosylamino)pyrimidin-4(3H)-one. GTP + 4 H2O <=> Formate + 2,5-Diamino-6-(5-phospho-D-ribosylamino)pyrimidin-4(3H)-one + 2 Orthophosphate (R00425, EC 3.5.4.25). Catalysed by GTP cyclohydrolase II: A3Q34_01605; 3,4-dihydroxy 2-butanone 4-phosphate synthase / GTP cyclohydrolase II: A3Q34_13710.
2. 2,5-Diamino-6-(5-phospho-D-ribosylamino)pyrimidin-4(3H)-one => 5-Amino-6-(5'-phosphoribosylamino)uracil. 2,5-Diamino-6-(5-phospho-D-ribosylamino)pyrimidin-4(3H)-one + H2O <=> 5-Amino-6-(5'-phosphoribosylamino)uracil + Ammonia (R03459, EC 3.5.4.26). Catalysed by diaminohydroxyphosphoribosylaminopyrimidine deaminase / 5-amino-6-(5-phosphoribosylamino)uracil reductase: ribD (A3Q34_13700).
3. 5-Amino-6-(5'-phosphoribosylamino)uracil => 5-Amino-6-(5'-phospho-D-ribitylamino)uracil. 5-Amino-6-(5'-phospho-D-ribitylamino)uracil + NADP+ <=> 5-Amino-6-(5'-phosphoribosylamino)uracil + NADPH + H+ (R03458, EC 1.1.1.193). Catalysed by diaminohydroxyphosphoribosylaminopyrimidine deaminase / 5-amino-6-(5-phosphoribosylamino)uracil reductase: ribD.
4. 5-Amino-6-(5'-phospho-D-ribitylamino)uracil => 5-Amino-6-(1-D-ribitylamino)uracil. 5-Amino-6-(5'-phospho-D-ribitylamino)uracil + H2O <=> 5-Amino-6-(1-D-ribitylamino)uracil + Orthophosphate (R07280, EC 3.1.3.104). Catalysed by FMN hydrolase / 5-amino-6-(5-phospho-D-ribitylamino)uracil phosphatase: A3Q34_10750.
5. New starting compound: D-Ribulose 5-phosphate => L-3,4-Dihydroxybutan-2-one 4-phosphate. D-Ribulose 5-phosphate <=> L-3,4-Dihydroxybutan-2-one 4-phosphate + Formate (R07281, EC 4.1.99.12). Catalysed by 3,4-dihydroxy 2-butanone 4-phosphate synthase / GTP cyclohydrolase II: A3Q34_13710.
6. 5-Amino-6-(1-D-ribitylamino)uracil + L-3,4-Dihydroxybutan-2-one 4-phosphate => 6,7-Dimethyl-8-(D-ribityl)lumazine. 5-Amino-6-(1-D-ribitylamino)uracil + L-3,4-Dihydroxybutan-2-one 4-phosphate <=> 6,7-Dimethyl-8-(D-ribityl)lumazine + 2 H2O + Orthophosphate (R04457, EC 2.5.1.78). Catalysed by 6,7-dimethyl-8-ribityllumazine synthase: ribH (A3Q34_06400).
7. 6,7-Dimethyl-8-(D-ribityl)lumazine => Riboflavin. 2 6,7-Dimethyl-8-(D-ribityl)lumazine <=> Riboflavin + 5-Amino-6-(1-D-ribitylamino)uracil (R00066, EC 2.5.1.9). Catalysed by riboflavin synthase: A3Q34_13705, A3Q34_18980.
8. Riboflavin => FMN. ATP + Riboflavin <=> ADP + FMN (R00549, EC 2.7.1.26). Catalysed by riboflavin kinase / FMN adenylyltransferase: A3Q34_05725.
9. FMN => FAD. ATP + FMN <=> Diphosphate + FAD (R00161, EC 2.7.7.2). Catalysed by riboflavin kinase / FMN adenylyltransferase: A3Q34_05725.

[Reaction sequence 4]
1. Chorismate <=> 4-Hydroxybenzoate. 4-Hydroxybenzoate + Pyruvate <=> Chorismate (R01302, EC 4.1.3.40). Catalysed by chorismate lyase: A3Q34_09885.
2. 4-Hydroxybenzoate + all-trans-Polyprenyl diphosphate => 4-Hydroxy-3-polyprenylbenzoate. all-trans-Polyprenyl diphosphate + 4-Hydroxybenzoate <=> 4-Hydroxy-3-polyprenylbenzoate + Diphosphate (R05000, EC 2.5.1.39). Catalysed by 4-hydroxybenzoate polyprenyltransferase: ubiA (A3Q34_09880).
3. 4-Hydroxy-3-polyprenylbenzoate => 2-Polyprenylphenol. 2-Polyprenylphenol + CO2 <=> 4-Hydroxy-3-polyprenylbenzoate (R04985, EC 4.1.1.98). Catalysed by 4-hydroxy-3-polyprenylbenzoate decarboxylase: A3Q34_10680; flavin prenyltransferase: A3Q34_12795.
4. 2-Polyprenylphenol => 2-Polyprenyl-6-hydroxyphenol. 2-Polyprenylphenol + NADPH + H+ + Oxygen <=> 2-Polyprenyl-6-hydroxyphenol + NADP+ + H2O (R08768, EC 1.14.13.240). Catalysed by 2-polyprenylphenol 6-hydroxylase: A3Q34_04355.
5. 2-Polyprenyl-6-hydroxyphenol => 2-Polyprenyl-6-methoxyphenol. 2-Polyprenyl-6-hydroxyphenol + S-Adenosyl-L-methionine <=> 2-Polyprenyl-6-methoxyphenol + S-Adenosyl-L-homocysteine (R08769, EC 2.1.1.222). Catalysed by 2-polyprenyl-6-hydroxyphenyl methylase / 3-demethylubiquinone-9 3-methyltransferase: A3Q34_02075, A3Q34_05100.
6. 2-Polyprenyl-6-methoxyphenol => 2-Methoxy-6-all-trans-polyprenyl-1,4-benzoquinol. 2-Polyprenyl-6-methoxyphenol + Oxygen <=> 2-Methoxy-6-all-trans-polyprenyl-1,4-benzoquinol + H2O (R12658, EC 1.14.13.-). Catalysed by 2-octaprenyl-6-methoxyphenol hydroxylase: A3Q34_04360.
7. 2-Methoxy-6-all-trans-polyprenyl-1,4-benzoquinol => 5-Methoxy-2-methyl-3-(all-trans-polyprenyl)benzene-1,4-diol. S-Adenosyl-L-methionine + 2-Methoxy-6-all-trans-polyprenyl-1,4-benzoquinol <=> S-Adenosyl-L-homocysteine + 5-Methoxy-2-methyl-3-(all-trans-polyprenyl)benzene-1,4-diol (R09737, EC 2.1.1.201). Catalysed by demethylmenaquinone methyltransferase / 2-methoxy-6-polyprenyl-1,4-benzoquinol methylase: ubiE (A3Q34_10935).
8. 5-Methoxy-2-methyl-3-(all-trans-polyprenyl)benzene-1,4-diol => 3-Demethylubiquinol. 5-Methoxy-2-methyl-3-(all-trans-polyprenyl)benzene-1,4-diol + Reduced acceptor + Oxygen <=> 3-Demethylubiquinol + Acceptor + H2O (R12067, EC 1.14.99.60). Catalysed by 3-demethoxyubiquinol 3-hydroxylase: ubiF (A3Q34_15380).
9. 3-Demethylubiquinol => Ubiquinol. S-Adenosyl-L-methionine + 3-Demethylubiquinol <=> S-Adenosyl-L-homocysteine + Ubiquinol (R12657, EC 2.1.1.64). Catalysed by 2-polyprenyl-6-hydroxyphenyl methylase / 3-demethylubiquinone-9 3-methyltransferase: A3Q34_02075, A3Q34_05100.

[Reaction sequence 5]
1. L-Glutamyl-tRNA(Glu) => (S)-4-Amino-5-oxopentanoate. Reaction R04109 (hemA), as in step 2 of reaction sequence 1.
2. (S)-4-Amino-5-oxopentanoate => 5-Aminolevulinate. Reaction R02272 (A3Q34_00590, A3Q34_11730), as in step 3 of reaction sequence 1.
3. 5-Aminolevulinate => Porphobilinogen. Reaction R00036 (A3Q34_10650), as in step 4 of reaction sequence 1.
4. Porphobilinogen => Hydroxymethylbilane. Reaction R00084 (A3Q34_10720), as in step 5 of reaction sequence 1.
5. Hydroxymethylbilane => Uroporphyrinogen III. Reaction R03165 (A3Q34_10715), as in step 6 of reaction sequence 1.
6. Uroporphyrinogen III => Precorrin 2. 2 S-Adenosyl-L-methionine + Uroporphyrinogen III <=> 2 S-Adenosyl-L-homocysteine + Precorrin 2 (R03194, EC 2.1.1.107). Catalysed by uroporphyrin-III C-methyltransferase / precorrin-2 dehydrogenase / sirohydrochlorin ferrochelatase: A3Q34_08925; uroporphyrin-III C-methyltransferase: A3Q34_14755; uroporphyrin-III C-methyltransferase: A3Q34_10710.
7. Precorrin 2 => Sirohydrochlorin. Precorrin 2 + NAD+ <=> Sirohydrochlorin + NADH + H+ (R03947, EC 1.3.1.76). Catalysed by uroporphyrin-III C-methyltransferase / precorrin-2 dehydrogenase / sirohydrochlorin ferrochelatase: A3Q34_08925.
8. Sirohydrochlorin => Siroheme. Siroheme + 2 H+ <=> Fe2+ + Sirohydrochlorin (R02864, EC 4.99.1.4). Catalysed by uroporphyrin-III C-methyltransferase / precorrin-2 dehydrogenase / sirohydrochlorin ferrochelatase: A3Q34_08925.

[Reaction sequence 6 (genes listed for only part of it)]
1. GTP => Formamidopyrimidine nucleoside triphosphate. GTP + H2O <=> Formamidopyrimidine nucleoside triphosphate (R00428, EC 3.5.4.16). Catalysed by GTP cyclohydrolase IA: A3Q34_04765; GTP cyclohydrolase IB: A3Q34_11590.
2. Formamidopyrimidine nucleoside triphosphate => 2,5-Diaminopyrimidine nucleoside triphosphate. Formamidopyrimidine nucleoside triphosphate + H2O <=> 2,5-Diaminopyrimidine nucleoside triphosphate + Formate (R05046, EC 3.5.4.16). Catalysed by GTP cyclohydrolase IA: A3Q34_04765; GTP cyclohydrolase IB: A3Q34_11590.
3. 2,5-Diaminopyrimidine nucleoside triphosphate <=> 2,5-Diamino-6-(5'-triphosphoryl-3',4'-trihydroxy-2'-oxopentyl)-amino-4-oxopyrimidine (R05048, EC 3.5.4.16). Catalysed by GTP cyclohydrolase IA: A3Q34_04765; GTP cyclohydrolase IB: A3Q34_11590.
4. 2,5-Diamino-6-(5'-triphosphoryl-3',4'-trihydroxy-2'-oxopentyl)-amino-4-oxopyrimidine => 7,8-Dihydroneopterin 3'-triphosphate. 7,8-Dihydroneopterin 3'-triphosphate + H2O <=> 2,5-Diamino-6-(5'-triphosphoryl-3',4'-trihydroxy-2'-oxopentyl)-amino-4-oxopyrimidine (R04639, EC 3.5.4.16). Catalysed by GTP cyclohydrolase IA: A3Q34_04765; GTP cyclohydrolase IB: A3Q34_11590.
5. 7,8-Dihydroneopterin 3'-triphosphate => Dihydroneopterin phosphate. Reaction R04638. No gene is listed for this step.
6. Dihydroneopterin phosphate => 7,8-Dihydroneopterin. Reaction R04621. No gene is listed for this step.
  Alternative to steps 5-6: 7,8-Dihydroneopterin 3'-triphosphate => 7,8-Dihydroneopterin. 7,8-Dihydroneopterin 3'-triphosphate + 3 H2O <=> 7,8-Dihydroneopterin + 3 Orthophosphate (R04620, EC 3.1.3.1). Catalysed by alkaline phosphatase: A3Q34_00390, A3Q34_19275.
7. 7,8-Dihydroneopterin => 6-(Hydroxymethyl)-7,8-dihydropterin. 7,8-Dihydroneopterin <=> Glycolaldehyde + 6-(Hydroxymethyl)-7,8-dihydropterin (R03504, EC 4.1.2.25). Catalysed by 7,8-dihydroneopterin aldolase/epimerase/oxygenase: A3Q34_07790.
8. 6-(Hydroxymethyl)-7,8-dihydropterin => 6-Hydroxymethyl-7,8-dihydropterin diphosphate. ATP + 6-(Hydroxymethyl)-7,8-dihydropterin <=> AMP + 6-Hydroxymethyl-7,8-dihydropterin diphosphate (R03503, EC 2.7.6.3). Catalysed by 2-amino-4-hydroxy-6-hydroxymethyldihydropteridine diphosphokinase: A3Q34_07785, A3Q34_11680.
9. From the product of step 7: 6-(Hydroxymethyl)-7,8-dihydropterin => Dihydropteroate. 6-(Hydroxymethyl)-7,8-dihydropterin + 4-Aminobenzoate <=> Dihydropteroate + H2O (R03066, EC 2.5.1.15). Catalysed by dihydropteroate synthase: folP (A3Q34_01990).
10. From the product of step 8: 6-Hydroxymethyl-7,8-dihydropterin diphosphate => Dihydropteroate. 6-Hydroxymethyl-7,8-dihydropterin diphosphate + 4-Aminobenzoate <=> Diphosphate + Dihydropteroate (R03067, EC 2.5.1.15). Catalysed by dihydropteroate synthase: folP.
11. Dihydropteroate => Dihydrofolate. ATP + Dihydropteroate + L-Glutamate <=> ADP + Orthophosphate + Dihydrofolate (R02237, EC 6.3.2.12, 6.3.2.17). Catalysed by dihydrofolate synthase / folylpolyglutamate synthase: A3Q34_04585.
12. Dihydrofolate <=> Tetrahydrofolate. Tetrahydrofolate + NAD+ <=> Dihydrofolate + NADH + H+ (R00936, EC 1.5.1.3). Catalysed by dihydrofolate reductase: A3Q34_12990. Alternatively: Tetrahydrofolate + NADP+ <=> Dihydrofolate + NADPH + H+ (R00939, EC 1.5.1.3). Catalysed by dihydrofolate reductase: A3Q34_12990.

[Reaction sequence 7]
1. D-Erythrose 4-phosphate <=> 4-Phospho-D-erythronate. D-Erythrose 4-phosphate + NAD+ + H2O <=> 4-Phospho-D-erythronate + NADH + H+ (R01825, EC 1.2.1.72). Catalysed by D-erythrose 4-phosphate dehydrogenase: gapA (A3Q34_07480).
2. 4-Phospho-D-erythronate <=> 2-Oxo-3-hydroxy-4-phosphobutanoate. 4-Phospho-D-erythronate + NAD+ <=> 2-Oxo-3-hydroxy-4-phosphobutanoate + NADH + H+ (R04210, EC 1.1.1.290). Catalysed by erythronate-4-phosphate dehydrogenase: A3Q34_04615.
3. 2-Oxo-3-hydroxy-4-phosphobutanoate <=> O-Phospho-4-hydroxy-L-threonine. O-Phospho-4-hydroxy-L-threonine + 2-Oxoglutarate <=> 2-Oxo-3-hydroxy-4-phosphobutanoate + L-Glutamate (R05085, EC 2.6.1.52). Catalysed by phosphoserine aminotransferase: A3Q34_02055.
4. O-Phospho-4-hydroxy-L-threonine => 2-Amino-3-oxo-4-phosphonooxybutyrate. O-Phospho-4-hydroxy-L-threonine + NAD+ <=> 2-Amino-3-oxo-4-phosphonooxybutyrate + NADH + H+ (R05681, EC 1.1.1.262). Catalysed by 4-hydroxythreonine-4-phosphate dehydrogenase: A3Q34_13020.
5. 2-Amino-3-oxo-4-phosphonooxybutyrate => 3-Amino-2-oxopropyl phosphate. 2-Amino-3-oxo-4-phosphonooxybutyrate <=> 3-Amino-2-oxopropyl phosphate + CO2 (R07406, EC 1.1.1.262). Catalysed by 4-hydroxythreonine-4-phosphate dehydrogenase: A3Q34_13020.
6. 3-Amino-2-oxopropyl phosphate => Pyridoxine phosphate. 3-Amino-2-oxopropyl phosphate + 1-Deoxy-D-xylulose 5-phosphate <=> Pyridoxine phosphate + Orthophosphate + 2 H2O (R05838, EC 2.6.99.2). Catalysed by pyridoxine 5-phosphate synthase: A3Q34_07115.
7. Pyridoxine phosphate => Pyridoxal phosphate. Pyridoxine phosphate + Oxygen <=> Hydrogen peroxide + Pyridoxal phosphate (R00278, EC 1.4.3.5). Catalysed by pyridoxamine 5'-phosphate oxidase: A3Q34_05975.

[Reaction sequence 8]
1. UMP <=> UDP. ATP + UMP <=> ADP + UDP (R00158, EC 2.7.4.22). Catalysed by uridylate kinase: A3Q34_03320.
2. UDP <=> UTP. ATP + UDP <=> ADP + UTP (R00156, EC 2.7.4.6). Catalysed by nucleoside-diphosphate kinase: A3Q34_07565.
3. UTP => CTP. ATP + UTP + Ammonia <=> ADP + Orthophosphate + CTP (R00571, EC 6.3.4.2). Catalysed by CTP synthase: pyrG (A3Q34_05930). Alternatively: ATP + UTP + L-Glutamine + H2O <=> ADP + Orthophosphate + CTP + L-Glutamate (R00573, EC 6.3.4.2). Catalysed by CTP synthase: pyrG.
4. CTP <=> CDP. ATP + CDP <=> ADP + CTP (R00570, EC 2.7.4.6). Catalysed by nucleoside-diphosphate kinase: A3Q34_07565.

[Reaction sequence 9]
1. L-Aspartate => Iminoaspartate. L-Aspartate + Oxygen <=> Iminoaspartate + Hydrogen peroxide (R00481, EC 1.4.3.16). Catalysed by L-aspartate oxidase: A3Q34_07165.
2. Iminoaspartate => Quinolinate. Quinolinate + 2 H2O + Orthophosphate <=> Iminoaspartate + Glycerone phosphate (R04292, EC 2.5.1.72). Catalysed by quinolinate synthase: A3Q34_16320.
3. Quinolinate => Nicotinate D-ribonucleotide. Nicotinate D-ribonucleotide + Diphosphate + CO2 <=> Quinolinate + 5-Phospho-alpha-D-ribose 1-diphosphate (R03348, EC 2.4.2.19). Catalysed by nicotinate-nucleotide pyrophosphorylase (carboxylating): A3Q34_07270.
4. Nicotinate D-ribonucleotide => Deamino-NAD+. ATP + Nicotinate D-ribonucleotide <=> Diphosphate + Deamino-NAD+ (R03005, EC 2.7.7.18). Catalysed by nicotinate-nucleotide adenylyltransferase: A3Q34_15140.
5. Deamino-NAD+ => NAD+. ATP + Deamino-NAD+ + Ammonia <=> AMP + Diphosphate + NAD+ (R00189, EC 6.3.1.5). Catalysed by NAD+ synthase: nadE (A3Q34_05655).

[Reaction sequence 10]
1. Pantothenate => D-4'-Phosphopantothenate. ATP + Pantothenate <=> ADP + D-4'-Phosphopantothenate (R03018, EC 2.7.1.33). Catalysed by type III pantothenate kinase: A3Q34_12365.
2. D-4'-Phosphopantothenate => (R)-4'-Phosphopantothenoyl-L-cysteine. CTP + D-4'-Phosphopantothenate + L-Cysteine <=> CMP + Diphosphate + (R)-4'-Phosphopantothenoyl-L-cysteine (R04231, EC 6.3.2.5). Catalysed by phosphopantothenoylcysteine decarboxylase / phosphopantothenate---cysteine ligase: A3Q34_11095.
3. (R)-4'-Phosphopantothenoyl-L-cysteine => Pantetheine 4'-phosphate. (R)-4'-Phosphopantothenoyl-L-cysteine <=> Pantetheine 4'-phosphate + CO2 (R03269, EC 4.1.1.36). Catalysed by phosphopantothenoylcysteine decarboxylase / phosphopantothenate---cysteine ligase: A3Q34_11095.
4. Pantetheine 4'-phosphate => Dephospho-CoA. ATP + Pantetheine 4'-phosphate <=> Diphosphate + Dephospho-CoA (R03035, EC 2.7.7.3). Catalysed by pantetheine-phosphate adenylyltransferase: A3Q34_11045.
5. Dephospho-CoA => CoA. ATP + Dephospho-CoA <=> ADP + CoA (R00130, EC 2.7.1.24). Catalysed by dephospho-CoA kinase: coaE (A3Q34_07295).

[Reaction sequence 11]
1. Pimeloyl-[acyl-carrier protein] => 8-Amino-7-oxononanoate. Pimeloyl-[acyl-carrier protein] + L-Alanine <=> 8-Amino-7-oxononanoate + Acyl-carrier protein + CO2 (R10124, EC 2.3.1.47). Catalysed by 8-amino-7-oxononanoate synthase: A3Q34_00370.
2. New starting compound: Pimeloyl-CoA => 8-Amino-7-oxononanoate. Pimeloyl-CoA + L-Alanine <=> 8-Amino-7-oxononanoate + CoA + CO2 (R03210, EC 2.3.1.47). Catalysed by 8-amino-7-oxononanoate synthase: A3Q34_00370.
3. 8-Amino-7-oxononanoate => 7,8-Diaminononanoate. S-Adenosyl-L-methionine + 8-Amino-7-oxononanoate <=> S-Adenosyl-4-methylthio-2-oxobutanoate + 7,8-Diaminononanoate (R03231, EC 2.6.1.62). Catalysed by adenosylmethionine---8-amino-7-oxononanoate aminotransferase: A3Q34_00360.
4. 7,8-Diaminononanoate => Dethiobiotin. ATP + 7,8-Diaminononanoate + CO2 <=> ADP + Orthophosphate + Dethiobiotin (R03182, EC 6.3.3.3). Catalysed by dethiobiotin synthetase: A3Q34_00380.
5. Dethiobiotin => Biotin. Dethiobiotin + Sulfur donor + 2 S-Adenosyl-L-methionine + 2 e- + 2 H+ <=> Biotin + 2 L-Methionine + 2 5'-Deoxyadenosine (R01078, EC 2.8.1.6). Catalysed by biotin synthase: A3Q34_00365.

Name of this pathway: Biosynthesis of cofactors - Colwellia sp. PAMC 20917
KEGG pathway coz01240
Class: Pathway map
